# Benzoate degradation - Yersinia enterocolitica subsp. enterocolitica 8081 (serotype 0:8)
KEGG pathway yen00362
Organism: Yersinia enterocolitica subsp. enterocolitica 8081 (serotype 0:8) (Prokaryotes > Bacteria > Enterobacteria > Yersinia)
Derived from the reference map by orthology, which does not show that the pathway is active here.
Class: Metabolism > Xenobiotics biodegradation and metabolism

## Reactions
* Cyclohexane-1-carboxylate => trans-4-Hydroxycyclohexanecarboxylate. Cyclohexane-1-carboxylate + 2 Reduced ferredoxin + Oxygen + 2 H+ <=> trans-4-Hydroxycyclohexanecarboxylate + 2 Oxidized ferredoxin + H2O (R13327, EC 1.14.15.40). Catalysed by ferredoxin, 2Fe-2S: fdx (YE1062).
* 2-Hydroxymuconate <=> gamma-Oxalocrotonate (R03966, EC 5.3.2.6). Catalysed by 4-oxalocrotonate tautomerase: YE4064.
* 3-Oxoadipyl-CoA => Succinyl-CoA + Acetyl-CoA. Succinyl-CoA + Acetyl-CoA <=> CoA + 3-Oxoadipyl-CoA (R00829, EC 2.3.1.16). Catalysed by acetyl-CoA acyltransferase: fadA (YE0267), YE1276.
* 3-Hydroxypimeloyl-CoA => 3-Oxopimeloyl-CoA. 3-Hydroxypimeloyl-CoA + NAD+ <=> 3-Oxopimeloyl-CoA + NADH + H+ (R05305, EC 1.1.1.35). Catalysed by 3-hydroxyacyl-CoA dehydrogenase / enoyl-CoA hydratase / 3-hydroxybutyryl-CoA epimerase: faoA (YE1277); 3-hydroxyacyl-CoA dehydrogenase / enoyl-CoA hydratase / 3-hydroxybutyryl-CoA epimerase / enoyl-CoA isomerase: fadB (YE0268).
* 3-Oxopimeloyl-CoA => Glutaryl-CoA. 3-Oxopimeloyl-CoA + CoA <=> Glutaryl-CoA + Acetyl-CoA (R05586, EC 2.3.1.16). Catalysed by acetyl-CoA acyltransferase: fadA, YE1276.
* Crotonoyl-CoA => (S)-3-Hydroxybutanoyl-CoA. (S)-3-Hydroxybutanoyl-CoA <=> Crotonoyl-CoA + H2O (R03026, EC 4.2.1.17). Catalysed by 3-hydroxyacyl-CoA dehydrogenase / enoyl-CoA hydratase / 3-hydroxybutyryl-CoA epimerase: faoA; 3-hydroxyacyl-CoA dehydrogenase / enoyl-CoA hydratase / 3-hydroxybutyryl-CoA epimerase / enoyl-CoA isomerase: fadB.
* Acetoacetyl-CoA => Acetyl-CoA. 2 Acetyl-CoA <=> CoA + Acetoacetyl-CoA (R00238, EC 2.3.1.16). Catalysed by acetyl-CoA acyltransferase: fadA, YE1276.
